Generated by homology with MetaCyc database (JunGeng/Microbiota-D3): folate transformations II
Organism: Alistipes putredinis DSM 17216
10 reactions and 10 genes.

- 5-METHYL-THF-GLU-N + L-homocysteine => L-methionine + H4PteGlun in the system. cob(I)alamin-dependent methionine synthase (EC 2.1.1.13), encoded by metH [WP_004328825.1]. Rhea 11173; KEGG R00946.
- L-serine + H4PteGlun <=> glycine + (-)CH2H4folate + H2O in the system. serine hydroxymethyltransferase;5,10-methylenetetrahydrofolate:glycine hydroxymethyltransferase (EC 2.1.2.1), encoded by glyA [WP_004328002.1]. Rhea 15484; KEGG R00945.
- glycine + NAD+ + H4PteGlun <=> ammonium + CO2 + (-)CH2H4folate + NADH in the system. gcv system;glycine decarboxylase;glycine cleavage complex, encoded by gcvP [WP_004329440.1] or gcvT [WP_004330094.1]. Rhea 27761; KEGG R01221.
- (-)CH2H4folate + NADH + H+ => 5-METHYL-THF-GLU-N + NAD+ in the system. 5,10-methylenetetrahydrofolate reductase;methylene tetrahydrofolate reductase (EC 1.5.1.20), encoded by metF [WP_004328824.1]. KEGG R07168.
- dUMP + (-)CH2H4folate => DIHYDROFOLATE-GLU-N + dTMP in the system. dTMP synthase;thymidylate synthase;5,10-methylenetetrahydrofolate:dUMP C-methyltransferase (EC 2.1.1.45), encoded by thyA [WP_004329725.1]. Rhea 12105; KEGG R02101.
- DIHYDROFOLATE-GLU-N + NADPH + H+ => NADP+ + H4PteGlun in the system. dihydrofolate reductase (EC 1.5.1.3), encoded by ALIPUT_RS09700 [WP_004329727.1]. Rhea 15011; KEGG R00939.
- ATP + formate + H4PteGlun <=> ADP + FORMYL-THF-GLU-N + phosphate in the system. formate--tetrahydrofolate ligase;formate:tetrahydrofolate ligase;formyltetrahydrofolate synthetase;formate:tetrahydropteroylpolyglutamate ligase;formate-tetrahydrofolate ligase (EC 6.3.4.3), encoded by ALIPUT_RS09660 [WP_004329716.1]. Rhea 20224; KEGG R00943.
- 5-10-METHENYL-THF-GLU-N + H2O <=> FORMYL-THF-GLU-N + H+ in the system. methenyl tetrahydrofolate cyclohydrolase;methenyltetrahydrofolate cyclohydrolase;5,10-methenyltetrahydrofolate 5-hydrolase (decyclizing);5,10-methenyl-tetrahydropteroyl-[gamma-Glu] 5-hydrolase (decyclizing) (EC 3.5.4.9), encoded by ftcD [WP_004327948.1] or ALIPUT_RS10225 [WP_004329856.1]. Rhea 23703; KEGG R01655.
- (-)CH2H4folate + NADP+ <=> 5-10-METHENYL-THF-GLU-N + NADPH in the system. NADP-dependent methylene tetrahydrofolate dehydrogenase;NADP+-dependent methylenetetrahydrofolate dehydrogenase;NADP-dependent methylenetetrahydrofolate dehydrogenase;5,10-methylenetetrahydrofolate:NADP+ oxidoreductase (EC 1.5.1.5), encoded by ALIPUT_RS10225 [WP_004329856.1]. Rhea 22815; KEGG R01220.
- 5-10-METHENYL-THF-GLU-N + H2O => N5-Formyl-THF-Glu-N + H+ in the system. 5,10-methenyltetrahydrofolate hydrolase, encoded by glyA [WP_004328002.1]. Rhea 34768; KEGG R02300.

Genes: metH, glyA, gcvP, gcvT, ALIPUT_RS09660, ALIPUT_RS09700, metF, thyA, ALIPUT_RS10225, ftcD